One subsystem of 488.146 (emmamglass/reconstructor), a genome-scale metabolic model of Neisseria mucosa: 13 reactions and 21 genes.
The model file names no subsystems; reactions are grouped by the subsystem or pathway that their identifiers have in BiGG, VMH, KEGG or MetaCyc, so a group may be only a fragment of its pathway.
Gene identifiers with a prefix, such as ase:ACPL_6857, appear to be sequence matches in KEGG and can belong to other species.

- ATP + NAD <=> NADP + ADP + H+ in the cytosol. Rxnbwi-19.X (EC 2.7.1.23), encoded by ase:ACPL_6857 or nsf:FAH66_03130.
- Nicotinamide + H2O <=> Niacin + NH3 in the cytosol. Nicotinamidase (EC 3.5.1.19, 3.5.1.4), encoded by nfv:FAH67_09465.
- PPi + Nicotinate ribonucleotide <=> PRPP + Niacin in the cytosol. Nicotinate Phosphoribosyltransferase (EC 2.4.2.11), encoded by aaxa:NCTC10138_01451 or nsf:FAH66_06875.
- O2 + L-Aspartate => Iminoaspartate + H2O2 in the cytosol. L-Aspartate Oxidase (EC 1.4.3.16), encoded by nsi:A6J88_13730 or nmd:NMBG2136_1709 or azc:AZC_0122.
- Glycerone-phosphate + Iminoaspartate => 2 H2O + Phosphate + H+ + Quinolinate in the cytosol. Quinolinate Synthase (EC 2.5.1.72), encoded by saga:M5M_19155 or nel:NELON_06715.
- H2O + Nicotinamide ribonucleotide <=> N-Ribosylnicotinamide + Phosphate in the cytosol. Nicotinamide ribonucleotide phosphohydrolase (EC 3.1.3.5), encoded by tco:Theco_3574 or nfv:FAH67_03530 or smai:EXU30_12595 or mdv:C5Q96_06450.
- H2O + Nicotinamide ribonucleotide <=> NH3 + Nicotinate ribonucleotide in the cytosol. Nicotinamide-D-ribonucleotide amidohydrolase (EC 3.5.1.42), encoded by nfv:FAH67_09635 or pcay:FRD00_22090.
- H2O + Nicotinate ribonucleotide => Nicotinate D-ribonucleoside + Phosphate in the cytosol. Nicotinate D-ribonucleotide phosphohydrolase (EC 3.1.3.5), encoded by tco:Theco_3574 or nfv:FAH67_03530 or smai:EXU30_12595 or mdv:C5Q96_06450.
- ATP + Nicotinate ribonucleotide => PPi + Deamido-NAD in the cytosol. Atp:Nicotinamide-Nucleotide Adenylyltransferase, Nucleus (EC 2.7.7.1, 2.7.7.18), encoded by gdj:Gdia_1083 or nfv:FAH67_10255.
- Deamido-NAD + H2O + ATP + L-Glutamine => NAD + PPi + AMP + L-Glutamate + 2 H+ in the cytosol. Nad(+) Synthase (Glutamine-Hydrolysing) (EC 6.3.5.1), encoded by lhk:LHK_01269.
- ATP + NH3 + Deamido-NAD => NAD + PPi + AMP + 2 H+ in the cytosol. Nad(+) Synthetase (EC 6.3.1.5, 6.3.5.1), encoded by nfv:FAH67_05160.
- Methylitaconate <=> Dimethylmaleic acid in the cytosol. Methylitaconate delta2-delta3-isomerase (EC 5.3.3.6), encoded by dku:Desku_3124.
- ATP + Nicotinamide ribonucleotide <=> NAD + PPi in the cytosol. Atp:Nicotinamide-Nucleotide Adenylyltransferase, Nucleus (EC 2.7.7.1, 2.7.7.18), encoded by gdj:Gdia_1083 or nfv:FAH67_10255.

Genes: ase:ACPL_6857, nsf:FAH66_03130, nfv:FAH67_09465, lhk:LHK_01269, nsi:A6J88_13730, nmd:NMBG2136_1709, azc:AZC_0122, tco:Theco_3574, nfv:FAH67_03530, smai:EXU30_12595, mdv:C5Q96_06450, nfv:FAH67_05160, nfv:FAH67_09635, pcay:FRD00_22090, aaxa:NCTC10138_01451, nsf:FAH66_06875, dku:Desku_3124, saga:M5M_19155, nel:NELON_06715, gdj:Gdia_1083, nfv:FAH67_10255

Subsystem: Nicotinate and nicotinamide metabolism